4-aminophenol degradation in an organism or community that the file does not name
Subsystem of MAGs_co_9042 (ParkinsonLab/ChickenGIT_modeling), a genome-scale metabolic model of an organism or community that the file does not name. It holds 3 reactions and 1 gene.

reaction | equation | compartment | EC | gene rule | PMID
3-oxoadipate:NAD+ oxidoreductase | H+ + NADH + Maleylacetate => NAD + 3-Oxoadipate | cytosol | 1.3.1.32 | MAGs_co_9042_fna4_60698_59274 | -
3-oxoadipate:NADP+ oxidoreductase | H+ + NADPH + Maleylacetate => NADP + 3-Oxoadipate | cytosol | 1.3.1.32 | MAGs_co_9042_fna4_60698_59274 | -
maleylacetate reductase | H+ + NADH + 5-Methylmaleylacetate => NAD + 2-Methyl-3-oxoadipate | cytosol | 1.3.1.32 | MAGs_co_9042_fna4_60698_59274 | -